One subsystem of AGORA2 Escherichia coli DEC6E, a genome-scale metabolic model of Escherichia coli DEC6E, version 2.01: 1156 reactions (part 2 of 5).

215. beta-glucuronidase reaction product export AM1c (cyclosporine), periplasmatic
   AM1c (cyclosporine) [cytosol] => AM1c (cyclosporine) [periplasm]

216. AM1c (cyclosporine) diffusion extracellular to periplasm
   AM1c (cyclosporine) [extracellular space] <=> AM1c (cyclosporine) [periplasm]

217. AM1c-glucuronide (cyclosporine) diffusion extracellular to periplasm
   AM1c-glucuronide (cyclosporine) [extracellular space] <=> AM1c-glucuronide (cyclosporine) [periplasm]

218. Glucuronate transport in via proton symport AM1c-glucuronide (cyclosporine), periplasmatic
   AM1c-glucuronide (cyclosporine) [periplasm] + H+ [periplasm] => AM1c-glucuronide (cyclosporine) [cytosol] + H+ [cytosol]

219. N-(4-Hydroxyphenyl)Propanamide Glucuronide (AM5 Glucuronide) diffusion extracellular to periplasm
   N-(4-Hydroxyphenyl)Propanamide Glucuronide (AM5 Glucuronide) [extracellular space] <=> N-(4-Hydroxyphenyl)Propanamide Glucuronide (AM5 Glucuronide) [periplasm]

220. Glucuronate transport in via proton symport N-(4-Hydroxyphenyl)Propanamide Glucuronide (AM5 Glucuronide), periplasmatic
   N-(4-Hydroxyphenyl)Propanamide Glucuronide (AM5 Glucuronide) [periplasm] + H+ [periplasm] => N-(4-Hydroxyphenyl)Propanamide Glucuronide (AM5 Glucuronide) [cytosol] + H+ [cytosol]

221. beta-glucuronidase reaction product export N-(4-Hydroxyphenyl)Propanamide (AM5), periplasmatic
   N-(4-Hydroxyphenyl)Propanamide (AM5) [cytosol] => N-(4-Hydroxyphenyl)Propanamide (AM5) [periplasm]

222. N-(4-Hydroxyphenyl)Propanamide (AM5) diffusion extracellular to periplasm
   N-(4-Hydroxyphenyl)Propanamide (AM5) [extracellular space] <=> N-(4-Hydroxyphenyl)Propanamide (AM5) [periplasm]

223. Desmethylnoralfentanil Glucuronide (AM6 Glucuronide) diffusion extracellular to periplasm
   Desmethylnoralfentanil Glucuronide (AM6 Glucuronide) [extracellular space] <=> Desmethylnoralfentanil Glucuronide (AM6 Glucuronide) [periplasm]

224. Glucuronate transport in via proton symport Desmethylnoralfentanil Glucuronide (AM6 Glucuronide), periplasmatic
   Desmethylnoralfentanil Glucuronide (AM6 Glucuronide) [periplasm] + H+ [periplasm] => Desmethylnoralfentanil Glucuronide (AM6 Glucuronide) [cytosol] + H+ [cytosol]

225. beta-glucuronidase reaction product export Desmethylnoralfentanil (AM6), periplasmatic
   Desmethylnoralfentanil (AM6) [cytosol] => Desmethylnoralfentanil (AM6) [periplasm]

226. Desmethylnoralfentanil (AM6) diffusion extracellular to periplasm
   Desmethylnoralfentanil (AM6) [extracellular space] <=> Desmethylnoralfentanil (AM6) [periplasm]

227. Carboxylamiodarone Glucuronide (M19) diffusion extracellular to periplasm
   Carboxylamiodarone Glucuronide (M19) [extracellular space] <=> Carboxylamiodarone Glucuronide (M19) [periplasm]

228. Glucuronate transport in via proton symport Carboxylamiodarone Glucuronide (M19), periplasmatic
   Carboxylamiodarone Glucuronide (M19) [periplasm] + H+ [periplasm] => Carboxylamiodarone Glucuronide (M19) [cytosol] + H+ [cytosol]

229. beta-glucuronidase reaction product export Carboxylamiodarone (M12), periplasmatic
   Carboxylamiodarone (M12) [cytosol] => Carboxylamiodarone (M12) [periplasm]

230. Carboxylamiodarone (M12) diffusion extracellular to periplasm
   Carboxylamiodarone (M12) [extracellular space] <=> Carboxylamiodarone (M12) [periplasm]

231. Amiodarone Glucuronide (M16) diffusion extracellular to periplasm
   Amiodarone Glucuronide (M16) [extracellular space] <=> Amiodarone Glucuronide (M16) [periplasm]

232. Glucuronate transport in via proton symport Amiodarone Glucuronide (M16), periplasmatic
   Amiodarone Glucuronide (M16) [periplasm] + H+ [periplasm] => Amiodarone Glucuronide (M16) [cytosol] + H+ [cytosol]

233. beta-glucuronidase reaction product export Amiodarone, periplasmatic
   Amiodarone [cytosol] => Amiodarone [periplasm]

234. Amiodarone diffusion extracellular to periplasm
   Amiodarone [extracellular space] <=> Amiodarone [periplasm]

235. Amantadine M6 Glucuronide diffusion extracellular to periplasm
   Amantadine M6 Glucuronide [extracellular space] <=> Amantadine M6 Glucuronide [periplasm]

236. Glucuronate transport in via proton symport Amantadine M6 Glucuronide, periplasmatic
   Amantadine M6 Glucuronide [periplasm] + H+ [periplasm] => Amantadine M6 Glucuronide [cytosol] + H+ [cytosol]

237. beta-glucuronidase reaction product export Oxidation Product Of M3 M6, periplasmatic
   Oxidation Product Of M3 M6 [cytosol] => Oxidation Product Of M3 M6 [periplasm]

238. Oxidation Product Of M3 M6 diffusion extracellular to periplasm
   Oxidation Product Of M3 M6 [extracellular space] <=> Oxidation Product Of M3 M6 [periplasm]

239. 4-Aminobenzoylglycine Glucuronide diffusion extracellular to periplasm
   4-Aminobenzoylglycine Glucuronide [extracellular space] <=> 4-Aminobenzoylglycine Glucuronide [periplasm]

240. Glucuronate transport in via proton symport 4-Aminobenzoylglycine Glucuronide, periplasmatic
   4-Aminobenzoylglycine Glucuronide [periplasm] + H+ [periplasm] => 4-Aminobenzoylglycine Glucuronide [cytosol] + H+ [cytosol]

241. beta-glucuronidase reaction product export 4-Aminobenzoylglycine, periplasmatic
   4-Aminobenzoylglycine [cytosol] => 4-Aminobenzoylglycine [periplasm]

242. 4-Aminobenzoylglycine diffusion extracellular to periplasm
   4-Aminobenzoylglycine [extracellular space] <=> 4-Aminobenzoylglycine [periplasm]

243. 7-Amino Nitrozepam diffusion extracellular to periplasm
   7-Amino Nitrozepam [extracellular space] <=> 7-Amino Nitrozepam [periplasm]

244. L-arabinose diffusion extracellular to periplasm
   L-arabinose [extracellular space] <=> L-arabinose [periplasm]

245. L-arabinose transport via ABC system, periplasmatic, EC 3.6.3.17
   L-arabinose [periplasm] + ATP [cytosol] + H2O [cytosol] => ADP [cytosol] + L-arabinose [cytosol] + H+ [cytosol] + phosphate [cytosol]

246. L-arabinose transport via proton symport, periplasmatic
   L-arabinose [periplasm] + H+ [periplasm] <=> L-arabinose [cytosol] + H+ [cytosol]

247. Arbutin diffusion extracellular to periplasm
   Arbutin [extracellular space] <=> Arbutin [periplasm]

248. arbutin transport via PEP:Pyr PTS, periplasmatic
   Arbutin [periplasm] + Phosphoenolpyruvate [cytosol] => Arbutin 6-phosphate [cytosol] + Pyruvate [cytosol]

249. L-arginine diffusion extracellular to periplasm
   L-arginine [extracellular space] <=> L-arginine [periplasm]

250. Y+Lat2 Utilized Transport, periplasmatic
   L-arginine [periplasm] + Ornithine [cytosol] <=> L-arginine [cytosol] + Ornithine [periplasm]

251. ornithine transport via ABC system, periplasmatic, EC 3.6.3.21
   ATP [cytosol] + H2O [cytosol] + Ornithine [periplasm] => ADP [cytosol] + H+ [cytosol] + Ornithine [cytosol] + phosphate [cytosol]

252. putrescine/ornithine antiporter, periplasmatic
   Ornithine [cytosol] + Putrescine [periplasm] <=> Ornithine [periplasm] + Putrescine [cytosol]

253. Ornithine diffusion extracellular to periplasm
   Ornithine [extracellular space] <=> Ornithine [periplasm]

254. putrescine excretion (cytosol to extracellular), periplasmatic
   Putrescine [cytosol] => Putrescine [periplasm]

255. Putrescine-ABC transport, periplasmatic, EC 3.6.3.31
   ATP [cytosol] + H2O [cytosol] + Putrescine [periplasm] => ADP [cytosol] + H+ [cytosol] + phosphate [cytosol] + Putrescine [cytosol]

256. putrescine transport in via proton symport, periplasmatic
   H+ [periplasm] + Putrescine [periplasm] => H+ [cytosol] + Putrescine [cytosol]

257. Putrescine diffusion extracellular to periplasm
   Putrescine [extracellular space] <=> Putrescine [periplasm]

258. L-asparagine diffusion extracellular to periplasm
   L-asparagine [extracellular space] <=> L-asparagine [periplasm]

259. L-asparagine reversible transport via proton symport, periplasmatic
   L-asparagine [periplasm] + H+ [periplasm] <=> L-asparagine [cytosol] + H+ [cytosol]

260. arsenite diffusion extracellular to periplasm
   arsenite [extracellular space] <=> arsenite [periplasm]

261. arsenite transport via diffusion, periplasmatic
   arsenite [periplasm] <=> arsenite [cytosol]

262. arsenate diffusion extracellular to periplasm
   arsenate [extracellular space] <=> arsenate [periplasm]

263. Arsenate transport via permease, periplasmatic
   arsenate [periplasm] <=> arsenate [cytosol]

264. L-aspartate diffusion extracellular to periplasm
   L-aspartate [extracellular space] <=> L-aspartate [periplasm]

265. L-aspartate transport via ABC system, periplasmatic, EC 3.6.3.21
   L-aspartate [periplasm] + ATP [cytosol] + H2O [cytosol] => ADP [cytosol] + L-aspartate [cytosol] + H+ [cytosol] + phosphate [cytosol]

266. Aspartate transport via proton symport (2 H) irreversible, periplasmatic
   L-aspartate [periplasm] + 2 H+ [periplasm] => L-aspartate [cytosol] + 2 H+ [cytosol]

267. L-asparate transport via proton symport (3 H), periplasmatic
   L-aspartate [periplasm] + 3 H+ [periplasm] => L-aspartate [cytosol] + 3 H+ [cytosol]

268. beta-glucuronidase reaction product export atorvastatin-acid, periplasmatic
   atorvastatin-acid [cytosol] => atorvastatin-acid [periplasm]

269. atorvastatin-acid diffusion extracellular to periplasm
   atorvastatin-acid [extracellular space] <=> atorvastatin-acid [periplasm]

270. atorvastatin-acyl-glucuronide / G2 diffusion extracellular to periplasm
   atorvastatin-acyl-glucuronide / G2 [extracellular space] <=> atorvastatin-acyl-glucuronide / G2 [periplasm]

271. Glucuronate transport in via proton symport atorvastatin-acyl-glucuronide / G2, periplasmatic
   atorvastatin-acyl-glucuronide / G2 [periplasm] + H+ [periplasm] => atorvastatin-acyl-glucuronide / G2 [cytosol] + H+ [cytosol]

272. atorvastatin-ether-glucuronide -G1 diffusion extracellular to periplasm
   atorvastatin-ether-glucuronide -G1 [extracellular space] <=> atorvastatin-ether-glucuronide -G1 [periplasm]

273. Glucuronate transport in via proton symport atorvastatin-ether-glucuronide -G1, periplasmatic
   atorvastatin-ether-glucuronide -G1 [periplasm] + H+ [periplasm] => atorvastatin-ether-glucuronide -G1 [cytosol] + H+ [cytosol]

274. atorvastatin-lactone-ether-glucuronide / G3 diffusion extracellular to periplasm
   atorvastatin-lactone-ether-glucuronide / G3 [extracellular space] <=> atorvastatin-lactone-ether-glucuronide / G3 [periplasm]

275. Glucuronate transport in via proton symport atorvastatin-lactone-ether-glucuronide / G3, periplasmatic
   atorvastatin-lactone-ether-glucuronide / G3 [periplasm] + H+ [periplasm] => atorvastatin-lactone-ether-glucuronide / G3 [cytosol] + H+ [cytosol]

276. beta-glucuronidase reaction product export atorvastatin-lactone, periplasmatic
   atorvastatin-lactone [cytosol] => atorvastatin-lactone [periplasm]

277. atorvastatin-lactone diffusion extracellular to periplasm
   atorvastatin-lactone [extracellular space] <=> atorvastatin-lactone [periplasm]

278. Bis-(P-Hydroxy-Phenyl)-Pyridyl-2-Methane Glucuronide diffusion extracellular to periplasm
   Bis-(P-Hydroxy-Phenyl)-Pyridyl-2-Methane Glucuronide [extracellular space] <=> Bis-(P-Hydroxy-Phenyl)-Pyridyl-2-Methane Glucuronide [periplasm]

279. Glucuronate transport in via proton symport Bis-(P-Hydroxy-Phenyl)-Pyridyl-2-Methane Glucuronide, periplasmatic
   Bis-(P-Hydroxy-Phenyl)-Pyridyl-2-Methane Glucuronide [periplasm] + H+ [periplasm] => Bis-(P-Hydroxy-Phenyl)-Pyridyl-2-Methane Glucuronide [cytosol] + H+ [cytosol]

280. beta-glucuronidase reaction product export (Bis-(P-Hydroxyphenyl)-Pyridyl-2-Methane, periplasmatic
   (Bis-(P-Hydroxyphenyl)-Pyridyl-2-Methane [cytosol] => (Bis-(P-Hydroxyphenyl)-Pyridyl-2-Methane [periplasm]

281. (Bis-(P-Hydroxyphenyl)-Pyridyl-2-Methane diffusion extracellular to periplasm
   (Bis-(P-Hydroxyphenyl)-Pyridyl-2-Methane [extracellular space] <=> (Bis-(P-Hydroxyphenyl)-Pyridyl-2-Methane [periplasm]

282. beta-glucuronidase reaction product export BILR 355, periplasmatic
   BILR 355 [cytosol] => BILR 355 [periplasm]

283. BILR 355 diffusion extracellular to periplasm
   BILR 355 [extracellular space] <=> BILR 355 [periplasm]

284. BILR M10 diffusion extracellular to periplasm
   BILR M10 [extracellular space] <=> BILR M10 [periplasm]

285. Glucuronate transport in via proton symport BILR M10, periplasmatic
   BILR M10 [periplasm] + H+ [periplasm] => BILR M10 [cytosol] + H+ [cytosol]

286. BILR M12 diffusion extracellular to periplasm
   BILR M12 [extracellular space] <=> BILR M12 [periplasm]

287. Glucuronate transport in via proton symport BILR M12, periplasmatic
   BILR M12 [periplasm] + H+ [periplasm] => BILR M12 [cytosol] + H+ [cytosol]

288. beta-glucuronidase reaction product export BILR M14, periplasmatic
   BILR M14 [cytosol] => BILR M14 [periplasm]

289. BILR M14 diffusion extracellular to periplasm
   BILR M14 [extracellular space] <=> BILR M14 [periplasm]

290. BILR M15 diffusion extracellular to periplasm
   BILR M15 [extracellular space] <=> BILR M15 [periplasm]

291. Glucuronate transport in via proton symport BILR M15, periplasmatic
   BILR M15 [periplasm] + H+ [periplasm] => BILR M15 [cytosol] + H+ [cytosol]

292. BILR M16 diffusion extracellular to periplasm
   BILR M16 [extracellular space] <=> BILR M16 [periplasm]

293. Glucuronate transport in via proton symport BILR M16, periplasmatic
   BILR M16 [periplasm] + H+ [periplasm] => BILR M16 [cytosol] + H+ [cytosol]

294. beta-glucuronidase reaction product export BILR M7, periplasmatic
   BILR M7 [cytosol] => BILR M7 [periplasm]

295. BILR M7 diffusion extracellular to periplasm
   BILR M7 [extracellular space] <=> BILR M7 [periplasm]

296. Bosentan Glucuronide diffusion extracellular to periplasm
   Bosentan Glucuronide [extracellular space] <=> Bosentan Glucuronide [periplasm]

297. Glucuronate transport in via proton symport Bosentan Glucuronide, periplasmatic
   Bosentan Glucuronide [periplasm] + H+ [periplasm] => Bosentan Glucuronide [cytosol] + H+ [cytosol]

298. beta-glucuronidase reaction product export Bosentan, periplasmatic
   Bosentan [cytosol] => Bosentan [periplasm]

299. Bosentan diffusion extracellular to periplasm
   Bosentan [extracellular space] <=> Bosentan [periplasm]

300. Biotin diffusion extracellular to periplasm
   Biotin [extracellular space] <=> Biotin [periplasm]

301. Biotin uptake via permease (reversible), periplasmatic
   Biotin [periplasm] <=> Biotin [cytosol]

302. butanesulfonate diffusion extracellular to periplasm
   butanesulfonate [extracellular space] <=> butanesulfonate [periplasm]

303. butanesulfonate transport via ABC system, periplasmatic
   ATP [cytosol] + butanesulfonate [periplasm] + H2O [cytosol] => ADP [cytosol] + butanesulfonate [cytosol] + H+ [cytosol] + phosphate [cytosol]

304. butyrate diffusion extracellular to periplasm
   Butyrate [extracellular space] <=> Butyrate [periplasm]

305. Butyrate Transport via Proton Symport, Reversible, periplasmatic
   Butyrate [periplasm] + H+ [periplasm] <=> Butyrate [cytosol] + H+ [cytosol]

306. Benzamide transport via proton symport, periplasm
   Benzamide [periplasm] + H+ [periplasm] <=> Benzamide [cytosol] + H+ [cytosol]

307. Benzoic Acid Glucuronide diffusion extracellular to periplasm
   Benzoic Acid Glucuronide [extracellular space] <=> Benzoic Acid Glucuronide [periplasm]

308. Glucuronate transport in via proton symport Benzoic Acid Glucuronide, periplasmatic
   Benzoic Acid Glucuronide [periplasm] + H+ [periplasm] => Benzoic Acid Glucuronide [cytosol] + H+ [cytosol]

309. beta-glucuronidase reaction product export Benzoate, periplasmatic
   benzoate [cytosol] => benzoate [periplasm]

310. benzoate diffusion extracellular to periplasm
   benzoate [extracellular space] <=> benzoate [periplasm]

311. chenodeoxycholate diffusion extracellular to periplasm
   chenodeoxycholate [extracellular space] <=> chenodeoxycholate [periplasm]

312. Bile acid transport, chenodeoxycholate, periplasmatic
   chenodeoxycholate [periplasm] + H+ [periplasm] <=> chenodeoxycholate [cytosol] + H+ [cytosol]

313. calcium(2+) diffusion extracellular to periplasm, EC 3.6.3.8
   calcium(2+) [extracellular space] <=> calcium(2+) [periplasm]

314. Calcium transport via proton antiport, irreversible, periplasmatic
   calcium(2+) [periplasm] + H+ [cytosol] => calcium(2+) [cytosol] + H+ [periplasm]

315. S-carboxy ibuprofen glucuronide diffusion extracellular to periplasm
   S-carboxy ibuprofen glucuronide [extracellular space] <=> S-carboxy ibuprofen glucuronide [periplasm]

316. Glucuronate transport in via proton symport (in),S-carboxy ibuprofen glucuronide, periplasmatic
   S-carboxy ibuprofen glucuronide [periplasm] + H+ [periplasm] => S-carboxy ibuprofen glucuronide [cytosol] + H+ [cytosol]

317. beta-glucuronidase reaction product export,S-carboxy ibuprofen, periplasmatic
   S-carboxy ibuprofen [cytosol] => S-carboxy ibuprofen [periplasm]

318. S-carboxy ibuprofen diffusion extracellular to periplasm
   S-carboxy ibuprofen [extracellular space] <=> S-carboxy ibuprofen [periplasm]

319. Cob(I)alamin diffusion extracellular to periplasm
   Cob(I)alamin [extracellular space] <=> Cob(I)alamin [periplasm]

320. Cob(1)alamin transport via ABC system, periplasmatic, EC 3.6.3.33
   ATP [cytosol] + Cob(I)alamin [periplasm] + H2O [cytosol] => ADP [cytosol] + Cob(I)alamin [cytosol] + H+ [cytosol] + phosphate [cytosol]

321. Cobalamin secretion, periplasmatic
   Cob(I)alamin [cytosol] => Cob(I)alamin [periplasm]

322. Cob(II)alamin diffusion extracellular to periplasm
   Cob(II)alamin [extracellular space] <=> Cob(II)alamin [periplasm]

323. Cob(II)alamin transport via ABC system, periplasmatic
   ATP [cytosol] + Cob(II)alamin [periplasm] + H2O [cytosol] => ADP [cytosol] + Cob(II)alamin [cytosol] + H+ [cytosol] + phosphate [cytosol]

324. Carbamazepine Glucuronide diffusion extracellular to periplasm
   Carbamazepine Glucuronide [extracellular space] <=> Carbamazepine Glucuronide [periplasm]

325. Glucuronate transport in via proton symport Carbamazepine Glucuronide, periplasmatic
   Carbamazepine Glucuronide [periplasm] + H+ [periplasm] => Carbamazepine Glucuronide [cytosol] + H+ [cytosol]

326. beta-glucuronidase reaction product export Carbamazepine, periplasmatic
   Carbamazepine [cytosol] => Carbamazepine [periplasm]

327. Carbamazepine diffusion extracellular to periplasm
   Carbamazepine [extracellular space] <=> Carbamazepine [periplasm]

328. cadmium transport out via ABC system, periplasmatic
   ATP [cytosol] + Cadmium [cytosol] + H2O [cytosol] => ADP [cytosol] + Cadmium [periplasm] + H+ [cytosol] + phosphate [cytosol]

329. Cadmium diffusion extracellular to periplasm
   Cadmium [extracellular space] <=> Cadmium [periplasm]

330. CD6168 Glucuronide diffusion extracellular to periplasm
   CD6168 Glucuronide [extracellular space] <=> CD6168 Glucuronide [periplasm]

331. Glucuronate transport in via proton symport CD6168 Glucuronide, periplasmatic
   CD6168 Glucuronide [periplasm] + H+ [periplasm] => CD6168 Glucuronide [cytosol] + H+ [cytosol]

332. beta-glucuronidase reaction product export CD6168, periplasmatic
   CD6168 [cytosol] => CD6168 [periplasm]

333. CD6168 diffusion extracellular to periplasm
   CD6168 [extracellular space] <=> CD6168 [periplasm]

334. L-cysteinylglycine diffusion extracellular to periplasm
   L-cysteinylglycine [extracellular space] <=> L-cysteinylglycine [periplasm]

335. L-cysteinylglycine transport via ABC system, periplasmatic
   ATP [cytosol] + L-cysteinylglycine [periplasm] + H2O [cytosol] => ADP [cytosol] + L-cysteinylglycine [cytosol] + H+ [cytosol] + phosphate [cytosol]

336. Chloramphenicol 3-Glucuronide diffusion extracellular to periplasm
   Chloramphenicol 3-Glucuronide [extracellular space] <=> Chloramphenicol 3-Glucuronide [periplasm]

337. Glucuronate transport in via proton symport Chloramphenicol 3-Glucuronide, periplasmatic
   Chloramphenicol 3-Glucuronide [periplasm] + H+ [periplasm] => Chloramphenicol 3-Glucuronide [cytosol] + H+ [cytosol]

338. beta-glucuronidase reaction product export Chloramphenicol, periplasmatic
   Chloramphenicol [cytosol] => Chloramphenicol [periplasm]

339. Chloramphenicol diffusion extracellular to periplasm
   Chloramphenicol [extracellular space] <=> Chloramphenicol [periplasm]

340. Cholate diffusion extracellular to periplasm
   Cholate [extracellular space] <=> Cholate [periplasm]

341. Bile acid transport, cholate, periplasmatic
   Cholate [periplasm] + H+ [periplasm] <=> Cholate [cytosol] + H+ [cytosol]

342. Choline diffusion extracellular to periplasm
   Choline [extracellular space] <=> Choline [periplasm]

343. choline transport via proton symport, reversible, periplasmatic
   Choline [periplasm] + H+ [periplasm] <=> Choline [cytosol] + H+ [cytosol]

344. Citrate diffusion extracellular to periplasm
   Citrate [extracellular space] <=> Citrate [periplasm]

345. Citrate transport via succinate antiport, periplasmatic
   Citrate [periplasm] + Succinate [cytosol] <=> Citrate [cytosol] + Succinate [periplasm]

346. succinate transport via proton symport (2 H), periplasmatic
   2 H+ [periplasm] + Succinate [periplasm] => 2 H+ [cytosol] + Succinate [cytosol]

347. Succinate transport via diffusion, periplasmatic
   Succinate [cytosol] <=> Succinate [periplasm]

348. Succintate transport via proton symport (3 H), periplasmatic
   3 H+ [periplasm] + Succinate [periplasm] => 3 H+ [cytosol] + Succinate [cytosol]

349. Succinate diffusion extracellular to periplasm
   Succinate [extracellular space] <=> Succinate [periplasm]

350. iron (III) dicitrate transport via ABC system, periplasmatic
   ATP [cytosol] + 2 Citrate [periplasm] + Fe3+ [periplasm] + H2O [cytosol] => ADP [cytosol] + 2 Citrate [cytosol] + Fe3+ [cytosol] + H+ [cytosol] + phosphate [cytosol]

351. Carboxycelecoxib Glucuronide diffusion extracellular to periplasm
   Carboxycelecoxib Glucuronide [extracellular space] <=> Carboxycelecoxib Glucuronide [periplasm]

352. Glucuronate transport in via proton symport Carboxycelecoxib Glucuronide, periplasmatic
   Carboxycelecoxib Glucuronide [periplasm] + H+ [periplasm] => Carboxycelecoxib Glucuronide [cytosol] + H+ [cytosol]

353. beta-glucuronidase reaction product export Carboxycelecoxib, periplasmatic
   Carboxycelecoxib [cytosol] => Carboxycelecoxib [periplasm]

354. Carboxycelecoxib diffusion extracellular to periplasm
   Carboxycelecoxib [extracellular space] <=> Carboxycelecoxib [periplasm]

355. Celecoxib Glucuronide diffusion extracellular to periplasm
   Celecoxib Glucuronide [extracellular space] <=> Celecoxib Glucuronide [periplasm]

356. Glucuronate transport in via proton symport Celecoxib Glucuronide, periplasmatic
   Celecoxib Glucuronide [periplasm] + H+ [periplasm] => Celecoxib Glucuronide [cytosol] + H+ [cytosol]

357. beta-glucuronidase reaction product export Celecoxib, periplasmatic
   Celecoxib [cytosol] => Celecoxib [periplasm]

358. Celecoxib diffusion extracellular to periplasm
   Celecoxib [extracellular space] <=> Celecoxib [periplasm]

359. beta-glucuronidase reaction product export Clopidogrel Carboxylic Acid, periplasmatic
   Clopidogrel Carboxylic Acid [cytosol] => Clopidogrel Carboxylic Acid [periplasm]

360. Clopidogrel Carboxylic Acid diffusion extracellular to periplasm
   Clopidogrel Carboxylic Acid [extracellular space] <=> Clopidogrel Carboxylic Acid [periplasm]

361. Clopidogrel Acyl-Beta-D-Glucuronide diffusion extracellular to periplasm
   Clopidogrel Acyl-Beta-D-Glucuronide [extracellular space] <=> Clopidogrel Acyl-Beta-D-Glucuronide [periplasm]

362. Glucuronate transport in via proton symport Clopidogrel Acyl-Beta-D-Glucuronide, periplasmatic
   Clopidogrel Acyl-Beta-D-Glucuronide [periplasm] + H+ [periplasm] => Clopidogrel Acyl-Beta-D-Glucuronide [cytosol] + H+ [cytosol]

363. Chloride diffusion extracellular to periplasm
   Chloride [extracellular space] <=> Chloride [periplasm]

364. Major Facilitator(MFS) TCDB:2.A.1.14.6, periplasmatic
   Chloride [periplasm] <=> Chloride [cytosol]

365. carbon dioxide diffusion extracellular to periplasm
   CO2 [extracellular space] <=> CO2 [periplasm]

366. CO2 Transporter via Diffusion, periplasmatic
   CO2 [periplasm] <=> CO2 [cytosol]

367. Co2+ diffusion extracellular to periplasm
   Co2+ [extracellular space] <=> Co2+ [periplasm]

368. cobalt transport in/out via permease (no H+), periplasmatic
   Co2+ [cytosol] <=> Co2+ [periplasm]

369. L-Carnitine diffusion extracellular to periplasm
   L-Carnitine [extracellular space] <=> L-Carnitine [periplasm]

370. Carnitine/butyrobetaine antiporter, periplasmatic
   L-Carnitine [periplasm] + gamma-butyrobetaine [cytosol] <=> L-Carnitine [cytosol] + gamma-butyrobetaine [periplasm]

371. gamma-butyrobetaine diffusion extracellular to periplasm
   gamma-butyrobetaine [extracellular space] <=> gamma-butyrobetaine [periplasm]

372. beta-glucuronidase reaction product export cerivastatin-M1, periplasmatic
   cerivastatin-M1 [cytosol] => cerivastatin-M1 [periplasm]

373. cerivastatin-M1 diffusion extracellular to periplasm
   cerivastatin-M1 [extracellular space] <=> cerivastatin-M1 [periplasm]

374. beta-glucuronidase reaction product export cerivastatin-M23, periplasmatic
   cerivastatin-M23 [cytosol] => cerivastatin-M23 [periplasm]

375. cerivastatin-M23 diffusion extracellular to periplasm
   cerivastatin-M23 [extracellular space] <=> cerivastatin-M23 [periplasm]

376. cytosine diffusion extracellular to periplasm
   cytosine [extracellular space] <=> cytosine [periplasm]

377. cytosine transport in via proton symport, periplasmatic
   cytosine [periplasm] + H+ [periplasm] => cytosine [cytosol] + H+ [cytosol]

378. crotonobetaine diffusion extracellular to periplasm
   crotonobetaine [extracellular space] <=> crotonobetaine [periplasm]

379. Crotonobetaine transport, periplasmatic
   crotonobetaine [cytosol] => crotonobetaine [periplasm]

380. Cu2+ diffusion extracellular to periplasm
   Cu2+ [extracellular space] <=> Cu2+ [periplasm]

381. Copper transport via ABC system, periplasmatic
   ATP [cytosol] + Cu2+ [periplasm] + H2O [cytosol] => ADP [cytosol] + Cu2+ [cytosol] + H+ [cytosol] + phosphate [cytosol]

382. Copper export via ATPase, periplasmatic
   ATP [cytosol] + Cu2+ [cytosol] + H2O [cytosol] => ADP [cytosol] + Cu2+ [periplasm] + H+ [cytosol] + phosphate [cytosol]

383. cerivastatin-M1-glucuronide diffusion extracellular to periplasm
   cerivastatin-M1-glucuronide [extracellular space] <=> cerivastatin-M1-glucuronide [periplasm]

384. Glucuronate transport in via proton symport cerivastatin-M1-glucuronide, periplasmatic
   cerivastatin-M1-glucuronide [periplasm] + H+ [periplasm] => cerivastatin-M1-glucuronide [cytosol] + H+ [cytosol]

385. cerivastatin-M23-glucuronide diffusion extracellular to periplasm
   cerivastatin-M23-glucuronide [extracellular space] <=> cerivastatin-M23-glucuronide [periplasm]

386. Glucuronate transport in via proton symport cerivastatin-M23-glucuronide, periplasmatic
   cerivastatin-M23-glucuronide [periplasm] + H+ [periplasm] => cerivastatin-M23-glucuronide [cytosol] + H+ [cytosol]

387. Cyanate diffusion extracellular to periplasm
   Cyanate [extracellular space] <=> Cyanate [periplasm]

388. Cyanate transport via proton symport, periplasmatic
   Cyanate [periplasm] + H+ [periplasm] => Cyanate [cytosol] + H+ [cytosol]

389. Cytidine diffusion extracellular to periplasm
   Cytidine [extracellular space] <=> Cytidine [periplasm]

390. cytidine transport in via proton symport, periplasmatic
   Cytidine [periplasm] + H+ [periplasm] => Cytidine [cytosol] + H+ [cytosol]

391. Cytidine Transport in via Sodium Symport, periplasmatic
   Cytidine [periplasm] + Sodium [periplasm] => Cytidine [cytosol] + Sodium [cytosol]

392. Clonazepam diffusion extracellular to periplasm
   Clonazepam [extracellular space] <=> Clonazepam [periplasm]

393. Deaminated Amiodarone Glucuronide (M14) diffusion extracellular to periplasm
   Deaminated Amiodarone Glucuronide (M14) [extracellular space] <=> Deaminated Amiodarone Glucuronide (M14) [periplasm]

394. Glucuronate transport in via proton symport Deaminated Amiodarone Glucuronide (M14), periplasmatic
   Deaminated Amiodarone Glucuronide (M14) [periplasm] + H+ [periplasm] => Deaminated Amiodarone Glucuronide (M14) [cytosol] + H+ [cytosol]

395. beta-glucuronidase reaction product export Deaminated Amiodarone (M5), periplasmatic
   Deaminated Amiodarone (M5) [cytosol] => Deaminated Amiodarone (M5) [periplasm]

396. Deaminated Amiodarone (M5) diffusion extracellular to periplasm
   Deaminated Amiodarone (M5) [extracellular space] <=> Deaminated Amiodarone (M5) [periplasm]

397. 2-deoxyadenosine diffusion extracellular to periplasm
   2-deoxyadenosine [extracellular space] <=> 2-deoxyadenosine [periplasm]

398. deoxyadenosine transport in via proton symport reversible, periplasmatic
   2-deoxyadenosine [periplasm] + H+ [periplasm] <=> 2-deoxyadenosine [cytosol] + H+ [cytosol]

399. Diclofenac Acyl Glucuronide diffusion extracellular to periplasm
   Diclofenac Acyl Glucuronide [extracellular space] <=> Diclofenac Acyl Glucuronide [periplasm]

400. Glucuronate transport in via proton symport Diclofenac Acyl Glucuronide, periplasmatic
   Diclofenac Acyl Glucuronide [periplasm] + H+ [periplasm] => Diclofenac Acyl Glucuronide [cytosol] + H+ [cytosol]

401. beta-glucuronidase reaction product export Diclofenac, periplasmatic
   Diclofenac [cytosol] => Diclofenac [periplasm]

402. Diclofenac diffusion extracellular to periplasm
   Diclofenac [extracellular space] <=> Diclofenac [periplasm]

403. deoxycholic acid diffusion extracellular to periplasm
   deoxycholic acid [extracellular space] <=> deoxycholic acid [periplasm]

404. Deoxycytidine diffusion extracellular to periplasm
   Deoxycytidine [extracellular space] <=> Deoxycytidine [periplasm]

405. deoxycytidine transport in via proton symport reversible, periplasmatic
   Deoxycytidine [periplasm] + H+ [periplasm] <=> Deoxycytidine [cytosol] + H+ [cytosol]

406. Di-N-Desethylamiodarone Glucuronide Conjugate (DDEA_Glc)  diffusion extracellular to periplasm
   Di-N-Desethylamiodarone Glucuronide Conjugate (DDEA_Glc) [extracellular space] <=> Di-N-Desethylamiodarone Glucuronide Conjugate (DDEA_Glc) [periplasm]

407. Glucuronate transport in via proton symport Di-N-Desethylamiodarone Glucuronide Conjugate (DDEA_Glc), periplasmatic
   Di-N-Desethylamiodarone Glucuronide Conjugate (DDEA_Glc) [periplasm] + H+ [periplasm] => Di-N-Desethylamiodarone Glucuronide Conjugate (DDEA_Glc) [cytosol] + H+ [cytosol]

408. beta-glucuronidase reaction product export Di-N-Desethylamiodarone (DDEA), periplasmatic
   Di-N-Desethylamiodarone (DDEA) [cytosol] => Di-N-Desethylamiodarone (DDEA) [periplasm]

409. Di-N-Desethylamiodarone (DDEA)  diffusion extracellular to periplasm
   Di-N-Desethylamiodarone (DDEA) [extracellular space] <=> Di-N-Desethylamiodarone (DDEA) [periplasm]

410. Desmethylastemozole Glucuronide diffusion extracellular to periplasm
   Desmethylastemozole Glucuronide [extracellular space] <=> Desmethylastemozole Glucuronide [periplasm]

411. Glucuronate transport in via proton symport Desmethylastemozole Glucuronide, periplasmatic
   Desmethylastemozole Glucuronide [periplasm] + H+ [periplasm] => Desmethylastemozole Glucuronide [cytosol] + H+ [cytosol]

412. beta-glucuronidase reaction product export Desmethylastemizole, periplasmatic
   Desmethylastemizole [cytosol] => Desmethylastemizole [periplasm]

413. Desmethylastemizole diffusion extracellular to periplasm
   Desmethylastemizole [extracellular space] <=> Desmethylastemizole [periplasm]

414. Gemcitabine diffusion extracellular to periplasm
   Gemcitabine [extracellular space] <=> Gemcitabine [periplasm]

415. Cytidine Deaminase (Gemcitabine), periplasmatic
   Gemcitabine + H2O + H+ => 2,2-Difluorodeoxyuridine + Ammonium  (periplasm)

416. 2,2-Difluorodeoxyuridine diffusion extracellular to periplasm
   2,2-Difluorodeoxyuridine [extracellular space] <=> 2,2-Difluorodeoxyuridine [periplasm]

417. glycochenodeoxycholate diffusion extracellular to periplasm
   glycochenodeoxycholate [extracellular space] <=> glycochenodeoxycholate [periplasm]

418. Deoxyguanosine diffusion extracellular to periplasm
   Deoxyguanosine [extracellular space] <=> Deoxyguanosine [periplasm]

419. deoxyguanosine transport in via proton symport, periplasmatic
   Deoxyguanosine [periplasm] + H+ [periplasm] => Deoxyguanosine [cytosol] + H+ [cytosol]

420. 2,3-dihydroxicinnamic acid diffusion extracellular to periplasm
   2,3-dihydroxicinnamic acid [extracellular space] <=> 2,3-dihydroxicinnamic acid [periplasm]

421. 2,3-dihydroxicinnamic acid transport in via proton symport reversible, periplasmatic
   2,3-dihydroxicinnamic acid [periplasm] + H+ [periplasm] <=> 2,3-dihydroxicinnamic acid [cytosol] + H+ [cytosol]

422. 3-(2,3-Dihydroxyphenyl)propanoate diffusion extracellular to periplasm
   3-(2,3-Dihydroxyphenyl)propanoate [extracellular space] <=> 3-(2,3-Dihydroxyphenyl)propanoate [periplasm]

423. 3-(2,3-Dihydroxyphenyl)propanoate transport in via proton symport reversible, periplasmatic
   3-(2,3-Dihydroxyphenyl)propanoate [periplasm] + H+ [periplasm] <=> 3-(2,3-Dihydroxyphenyl)propanoate [cytosol] + H+ [cytosol]

424. Digoxin 16-Glucuronide diffusion extracellular to periplasm
   Digoxin 16-Glucuronide [extracellular space] <=> Digoxin 16-Glucuronide [periplasm]

425. Glucuronate transport in via proton symport Digoxin 16-Glucuronide, periplasmatic
   Digoxin 16-Glucuronide [periplasm] + H+ [periplasm] => Digoxin 16-Glucuronide [cytosol] + H+ [cytosol]

426. beta-glucuronidase reaction product export Digoxin, periplasmatic
   Digoxin [cytosol] => Digoxin [periplasm]

427. Digoxin diffusion extracellular to periplasm
   Digoxin [extracellular space] <=> Digoxin [periplasm]

428. Deoxyinosine diffusion extracellular to periplasm
   Deoxyinosine [extracellular space] <=> Deoxyinosine [periplasm]

429. deoxyinosine transport in via proton symport, periplasmatic
   Deoxyinosine [periplasm] + H+ [periplasm] => Deoxyinosine [cytosol] + H+ [cytosol]

430. Deleobuvir Glucuronide diffusion extracellular to periplasm
   Deleobuvir Glucuronide [extracellular space] <=> Deleobuvir Glucuronide [periplasm]

431. Glucuronate transport in via proton symport Deleobuvir Glucuronide, periplasmatic
   Deleobuvir Glucuronide [periplasm] + H+ [periplasm] => Deleobuvir Glucuronide [cytosol] + H+ [cytosol]

432. beta-glucuronidase reaction product export Deleobuvir, periplasmatic
   Deleobuvir [cytosol] => Deleobuvir [periplasm]

433. Deleobuvir diffusion extracellular to periplasm
   Deleobuvir [extracellular space] <=> Deleobuvir [periplasm]

434. Dimethylamine diffusion extracellular to periplasm
   Dimethylamine [extracellular space] <=> Dimethylamine [periplasm]

435. Dimethylamine transport via proton symport, reversible, periplasmatic
   Dimethylamine [periplasm] + H+ [periplasm] <=> Dimethylamine [cytosol] + H+ [cytosol]

436. Dimethyl sulfoxide diffusion extracellular to periplasm
   Dimethyl sulfoxide [extracellular space] <=> Dimethyl sulfoxide [periplasm]

437. Dimethyl sulfide diffusion extracellular to periplasm
   Dimethyl sulfide [extracellular space] <=> Dimethyl sulfide [periplasm]

438. beta-glucuronidase reaction product export 5-O-Desmethyl Donepezil, periplasmatic
   5-O-Desmethyl Donepezil [cytosol] => 5-O-Desmethyl Donepezil [periplasm]

439. 5-O-Desmethyl Donepezil diffusion extracellular to periplasm
   5-O-Desmethyl Donepezil [extracellular space] <=> 5-O-Desmethyl Donepezil [periplasm]

440. beta-glucuronidase reaction product export 6-O-Desmethyldonepezil, periplasmatic
   6-O-Desmethyldonepezil [cytosol] => 6-O-Desmethyldonepezil [periplasm]

441. 6-O-Desmethyldonepezil diffusion extracellular to periplasm
   6-O-Desmethyldonepezil [extracellular space] <=> 6-O-Desmethyldonepezil [periplasm]

442. Donepezil Metabolite M11 diffusion extracellular to periplasm
   Donepezil Metabolite M11 [extracellular space] <=> Donepezil Metabolite M11 [periplasm]

443. Glucuronate transport in via proton symport Donepezil Metabolite M11, periplasmatic
   Donepezil Metabolite M11 [periplasm] + H+ [periplasm] => Donepezil Metabolite M11 [cytosol] + H+ [cytosol]

444. Donepezil Metabolite M12 diffusion extracellular to periplasm
   Donepezil Metabolite M12 [extracellular space] <=> Donepezil Metabolite M12 [periplasm]

445. Glucuronate transport in via proton symport Donepezil Metabolite M12, periplasmatic
   Donepezil Metabolite M12 [periplasm] + H+ [periplasm] => Donepezil Metabolite M12 [cytosol] + H+ [cytosol]

446. Donepezil Metabolite M13 diffusion extracellular to periplasm
   Donepezil Metabolite M13 [extracellular space] <=> Donepezil Metabolite M13 [periplasm]

447. Glucuronate transport in via proton symport Donepezil Metabolite M13, periplasmatic
   Donepezil Metabolite M13 [periplasm] + H+ [periplasm] => Donepezil Metabolite M13 [cytosol] + H+ [cytosol]

448. Donepezil Metabolite M14 diffusion extracellular to periplasm
   Donepezil Metabolite M14 [extracellular space] <=> Donepezil Metabolite M14 [periplasm]

449. Glucuronate transport in via proton symport Donepezil Metabolite M14, periplasmatic
   Donepezil Metabolite M14 [periplasm] + H+ [periplasm] => Donepezil Metabolite M14 [cytosol] + H+ [cytosol]

450. beta-glucuronidase reaction product export Donepezil Metabolite M9, periplasmatic
   Donepezil Metabolite M9 [cytosol] => Donepezil Metabolite M9 [periplasm]

451. Donepezil Metabolite M9 diffusion extracellular to periplasm
   Donepezil Metabolite M9 [extracellular space] <=> Donepezil Metabolite M9 [periplasm]

452. Etravarine Dihydroxylated Glucuronide diffusion extracellular to periplasm
   Etravarine Dihydroxylated Glucuronide [extracellular space] <=> Etravarine Dihydroxylated Glucuronide [periplasm]

453. Glucuronate transport in via proton symport Etravarine Dihydroxylated Glucuronide, periplasmatic
   Etravarine Dihydroxylated Glucuronide [periplasm] + H+ [periplasm] => Etravarine Dihydroxylated Glucuronide [cytosol] + H+ [cytosol]

Subsystem: Transport, periplasmatic